KBase model GCF_001307195.1: Arginine and proline metabolism
Organism: Acinetobacter equi
25 reactions and 19 genes.
The model file names no subsystems; reactions are grouped by the subsystem or pathway that their identifiers have in BiGG, VMH, KEGG or MetaCyc, so a group may be only a fragment of its pathway.

1. Proline dehydrogenase (rxn09188_c0), EC 1.5.99.8
   FAD + L-Proline ⇌ FADH2 + 1-Pyrroline-5-carboxylate  (cytosol)
   Genes: AOY20_RS11800

2. L-Proline:NADP+ 5-oxidoreductase (rxn00931_c0), EC 1.5.1.2
   NADP + L-Proline ⇌ NADPH + 2 H+ + 1-Pyrroline-5-carboxylate  (cytosol)
   Genes: AOY20_RS01275

3. L-Proline:NAD+ 5-oxidoreductase (rxn00929_c0), EC 1.5.1.2
   NAD + L-Proline ⇌ NADH + 2 H+ + 1-Pyrroline-5-carboxylate  (cytosol)
   Genes: AOY20_RS01275

4. N2-Acetyl-L-ornithine:2-oxoglutarate aminotransferase (rxn01637_c0), EC 2.6.1.11
   2-Oxoglutarate + N-Acetylornithine ⇌ L-Glutamate + 2-Acetamido-5-oxopentanoate  (cytosol)
   Genes: AOY20_RS08550

5. N2-succinyl-L-ornithine:2-oxoglutarate 5-aminotransferase (rxn02944_c0), EC 2.6.1.13, 2.6.1.81
   2-Oxoglutarate + N2-Succinyl-L-ornithine ⇌ L-Glutamate + N-Succinyl-L-glutamate 5-semialdehyde  (cytosol)
   Genes: AOY20_RS02695

6. ATP:L-glutamate 5-phosphotransferase (rxn00179_c0), EC 2.7.2.11
   ATP + L-Glutamate ⇌ ADP + L-Glutamyl 5-phosphate  (cytosol)
   Genes: AOY20_RS08400

7. L-glutamate-5-semialdehyde:NADP+ 5-oxidoreductase (phosphorylating) (rxn02373_c0), EC 1.2.1.41
   NADPH + H+ + L-Glutamyl 5-phosphate → NADP + Phosphate + L-Glutamate5-semialdehyde  (cytosol)
   Genes: AOY20_RS01685

8. L-glutamate 5-semialdehyde dehydratase (spontaneous) (rxn02374_c0)
   L-Glutamate5-semialdehyde → H2O + H+ + 1-Pyrroline-5-carboxylate  (cytosol)

9. L-Glutamate 5-semialdehyde:NAD+ oxidoreductase (rxn00183_c0), EC 1.2.1.88, 1.5.1.12
   H2O + NAD + L-Glutamate5-semialdehyde → NADH + L-Glutamate + 2 H+  (cytosol)
   Genes: AOY20_RS11800

10. Acetyl-CoA:L-glutamate N-acetyltransferase (rxn00192_c0), EC 2.3.1.1
   Acetyl-CoA + L-Glutamate → CoA + H+ + N-Acetyl-L-glutamate  (cytosol)
   Genes: AOY20_RS04255 and AOY20_RS06680

11. N2-Acetyl-L-ornithine:L-glutamate N-acetyltransferase (rxn01636_c0), EC 2.3.1.35
   L-Glutamate + N-Acetylornithine ⇌ Ornithine + N-Acetyl-L-glutamate  (cytosol)
   Genes: AOY20_RS06680

12. N2-Acetyl-L-ornithine amidohydrolase (rxn00469_c0), EC 3.5.1.14, 3.5.1.16
   H2O + N-Acetylornithine ⇌ Acetate + Ornithine  (cytosol)
   Genes: AOY20_RS12775

13. Carbamoyl-phosphate:L-ornithine carbamoyltransferase (rxn01019_c0), EC 2.1.3.3
   Ornithine + Carbamoylphosphate → Phosphate + H+ + Citrulline  (cytosol)
   Genes: AOY20_RS10610

14. L-ornithine carboxy-lyase (putrescine-forming) (rxn00470_c0), EC 4.1.1.17
   Ornithine + H+ → CO2 + Putrescine  (cytosol)

15. ATP:N-acetyl-L-glutamate 5-phosphotransferase (rxn01917_c0), EC 2.7.2.8
   ATP + N-Acetyl-L-glutamate ⇌ ADP + n-acetylglutamyl-phosphate  (cytosol)
   Genes: AOY20_RS07030

16. N-acetyl-L-glutamate-5-semialdehyde:NADP+ 5-oxidoreductase (phosphrylating) (rxn02465_c0), EC 1.2.1.38
   NADPH + H+ + n-acetylglutamyl-phosphate → NADP + Phosphate + 2-Acetamido-5-oxopentanoate  (cytosol)
   Genes: AOY20_RS11615

17. N-succinyl-L-glutamate amidohydrolase (rxn00291_c0), EC 3.5.1.96
   H2O + N-Succinyl-L-glutamate ⇌ L-Glutamate + Succinate  (cytosol)
   Genes: AOY20_RS02675

18. N-succinyl-L-glutamate 5-semialdehyde:NAD+ oxidoreductase (rxn03422_c0), EC 1.2.1.-, 1.2.1.71
   H2O + NAD + N-Succinyl-L-glutamate 5-semialdehyde → NADH + 2 H+ + N-Succinyl-L-glutamate  (cytosol)
   Genes: AOY20_RS02685

19. 4-Guanidinobutanamide amidohydrolase (rxn02275_c0), EC 3.5.1.4
   H2O + 4-Guanidinobutanamide → NH3 + 4-Guanidinobutanoate  (cytosol)
   Genes: AOY20_RS04560

20. succinyl-CoA:L-arginine N2-succinyltransferase (rxn00601_c0), EC 2.3.1.109
   L-Arginine + Succinyl-CoA → CoA + H+ + N2-Succinyl-L-arginine  (cytosol)
   Genes: AOY20_RS02690

21. N2-succinyl-L-arginine iminohydrolase (decarboxylating) (rxn02927_c0), EC 2.6.1.69, 3.5.3.23
   2 H2O + 2 H+ + N2-Succinyl-L-arginine → CO2 + 2 NH3 + N2-Succinyl-L-ornithine  (cytosol)
   Genes: AOY20_RS02680

22. trans-4-Hydroxy-L-proline:(acceptor) oxidoreductase (rxn02359_c0), EC 1.5.-.-
   FAD + trans-4-Hydroxy-L-proline ⇌ FADH2 + 3-Hydroxy-L-1-pyrroline-5-carboxylate  (cytosol)
   Genes: AOY20_RS11800

23. 4-Aminobutyraldehyde:NAD+ oxidoreductase (rxn01459_c0), EC 1.2.1.3
   H2O + NADP + 4-Aminobutanal → NADPH + 2 H+ + GABA  (cytosol)
   Genes: AOY20_RS11970

24. 4-aminobutanal:NAD+ 1-oxidoreductase (rxn01851_c0), EC 1.2.1.-, 1.2.1.19, 1.2.1.3
   H2O + NAD + 4-Aminobutanal → NADH + 2 H+ + GABA  (cytosol)
   Genes: AOY20_RS11970

25. Urea-1-carboxylate amidohydrolase (rxn00002_c0), EC 3.5.1.54
   H2O + 3 H+ + Allophanate → 2 CO2 + 2 NH3  (cytosol)
   Genes: AOY20_RS13260

Genes: AOY20_RS02695, AOY20_RS08400, AOY20_RS04255, AOY20_RS06680, AOY20_RS11800, AOY20_RS08550, AOY20_RS04560, AOY20_RS02690, AOY20_RS07030, AOY20_RS01275, AOY20_RS02685, AOY20_RS12775, AOY20_RS02675, AOY20_RS11970, AOY20_RS02680, AOY20_RS01685, AOY20_RS11615, AOY20_RS13260, AOY20_RS10610